Cardiolipin Biosynthesis CL(16:1(9Z)/18:2(9Z,12Z)/18:2(9Z,12Z)/20:4(5Z,8Z,11Z,14Z)) (SMP0069202, PW070215)

Organism: Mus musculus
Category: Metabolite Pathway / Metabolic
Propagated by homology from SMP0027753

Description:
Cardiolipin (CL) is an important component of the inner mitochondrial membrane where it constitutes about 20% of the total lipid composition. It is essential for the optimal function of numerous enzymes that are involved in mitochondrial energy metabolism (Wikipedia). Cardiolipin biosynthesis occurs mainly in the mitochondria, but there also exists an alternative synthesis route for CDP-diacylglycerol that takes place in the endoplasmic reticulum. This second route may supplement this pathway. All membrane-localized enzymes are coloured dark green in the image. First, dihydroxyacetone phosphate (or glycerone phosphate) from glycolysis is used by the cytosolic enzyme glycerol-3-phosphate dehydrogenase [NAD(+)] to synthesize sn-glycerol 3-phosphate. Second, the mitochondrial outer membrane enzyme glycerol-3-phosphate acyltransferase esterifies an acyl-group to the sn-1 position of sn-glycerol 3-phosphate to form 1-acyl-sn-glycerol 3-phosphate (lysophosphatidic acid or LPA). Third, the enzyme 1-acyl-sn-glycerol-3-phosphate acyltransferase converts LPA into phosphatidic acid (PA or 1,2-diacyl-sn-glycerol 3-phosphate) by esterifying an acyl-group to the sn-2 position of the glycerol backbone. PA is then transferred to the inner mitochondrial membrane to continue cardiolipin synthesis. Fourth, magnesium-dependent phosphatidate cytidylyltransferase catalyzes the conversion of PA into CDP-diacylglycerol. Fifth, CDP-diacylglycerol--glycerol-3-phosphate 3-phosphatidyltransferase synthesizes phosphatidylglycerophosphate (PGP). Sixth, phosphatidylglycerophosphatase and protein-tyrosine phosphatase dephosphorylates PGP to form phosphatidylglycerol (PG). Last, cardiolipin synthase catalyzes the synthesis of cardiolipin by transferring a phosphatidyl group from a second CDP-diacylglycerol to PG. It requires a divalent metal cation cofactor.

Reactions and transport:
1. NADH + Dihydroxyacetone phosphate + Hydrogen Ion => NAD + Glycerol 3-phosphate; enzyme: Glycerol-3-phosphate dehydrogenase [NAD(+)], cytoplasmic (Gpd1)
2. Palmitoleyl-CoA + Glycerol 3-phosphate => Coenzyme A + LPA(16:1(9Z)/0:0); enzyme: Glycerol-3-phosphate acyltransferase 1, mitochondrial (Gpam)
3. Linoleoyl-CoA + LPA(16:1(9Z)/0:0) => Coenzyme A + PA(16:1(9Z)/18:2(9Z,12Z)); enzyme: 1-acyl-sn-glycerol-3-phosphate acyltransferase epsilon (Agpat5)
4. Transport: PA(16:1(9Z)/18:2(9Z,12Z)) [Mitochondrial Outer Membrane] => PA(16:1(9Z)/18:2(9Z,12Z)) [Mitochondrial Inner Membrane]
5. PA(16:1(9Z)/18:2(9Z,12Z)) + Cytidine triphosphate => Pyrophosphate + CDP-DG(16:1(9Z)/18:2(9Z,12Z)); enzyme: Phosphatidate cytidylyltransferase 2 (Cds2); EC 2.7.7.41
6. CDP-DG(16:1(9Z)/18:2(9Z,12Z)) + Glycerol 3-phosphate => Cytidine monophosphate + PGP(16:1(9Z)/18:2(9Z,12Z)); enzyme: CDP-diacylglycerol--glycerol-3-phosphate 3-phosphatidyltransferase, mitochondrial (Pgs1); EC 2.7.8.5
7. Water + PGP(16:1(9Z)/18:2(9Z,12Z)) => PG(16:1(9Z)/18:2(9Z,12Z)) + Phosphate; enzyme: Phosphatidylglycerophosphatase and protein-tyrosine phosphatase 1 (Ptpmt1)
8. CDP-DG(18:2(9Z,12Z)/20:4(5Z,8Z,11Z,14Z)) + PG(16:1(9Z)/18:2(9Z,12Z)) => Cytidine monophosphate + CL(16:1(9Z)/18:2(9Z,12Z)/18:2(9Z,12Z)/20:4(5Z,8Z,11Z,14Z)); enzyme: Cardiolipin synthase (CMP-forming) (Crls1)

Linked pathways:
Glycolysis via Dihydroxyacetone phosphate

Proteins:
Glycerol-3-phosphate acyltransferase 1, mitochondrial (Gpam, Q61586); Phosphatidylglycerophosphatase and protein-tyrosine phosphatase 1 (Ptpmt1, Q66GT5); CDP-diacylglycerol--glycerol-3-phosphate 3-phosphatidyltransferase, mitochondrial (Pgs1, Q8BHF7); Phosphatidate cytidylyltransferase 2 (Cds2, Q99L43); 1-acyl-sn-glycerol-3-phosphate acyltransferase epsilon (Agpat5, Q9D1E8); Cardiolipin synthase (CMP-forming) (Crls1, Q80ZM8); Glycerol-3-phosphate dehydrogenase [NAD(+)], cytoplasmic (Gpd1, P13707)

Metabolites:
CDP-DG(16:1(9Z)/18:2(9Z,12Z)); CDP-DG(18:2(9Z,12Z)/20:4(5Z,8Z,11Z,14Z)); CL(16:1(9Z)/18:2(9Z,12Z)/18:2(9Z,12Z)/20:4(5Z,8Z,11Z,14Z)); Coenzyme A; Cytidine monophosphate; Cytidine triphosphate; Dihydroxyacetone phosphate; Glycerol 3-phosphate; Hydrogen Ion; LPA(16:1(9Z)/0:0); Linoleoyl-CoA; NAD; NADH; PA(16:1(9Z)/18:2(9Z,12Z)); PG(16:1(9Z)/18:2(9Z,12Z)); PGP(16:1(9Z)/18:2(9Z,12Z)); Palmitoleyl-CoA; Phosphate; Pyrophosphate; Water

References:
PMID 22409430